2020965.0 (lanl/friendlyNets), a genome-scale metabolic model of Bifidobacterium imperatoris: subsystems with one or two reactions
The model file names no subsystems; reactions are grouped by the subsystem or pathway that their identifiers have in BiGG, VMH, KEGG or MetaCyc, so a group may be only a fragment of its pathway.

- S-Ribosylhomocysteine => Homocysteine + 4-5-dihydroxy-2-3-pentanedione in the cytosol. S-ribosylhomocysteine lyase (EC 4.4.1.21), encoded by QSY57992.1.
Subsystem: S-adenosyl-L-methionine cycle I

- H2O + PPi => 2 Phosphate + H+ in the cytosol. diphosphate phosphohydrolase (EC 3.6.1.1), encoded by QSY58586.1.
Subsystem: (aminomethyl)phosphonate degradation

- Acetate + ATP <=> Acetylphosphate + ADP in the cytosol. ATP:acetate phosphotransferase (EC 2.7.2.1, 2.7.2.15), encoded by QSY57195.1.
- Phosphate + Acetyl-CoA <=> CoA + Acetylphosphate in the cytosol. acetyl-CoA:phosphate acetyltransferase (EC 2.3.1.8), encoded by QSY57196.1.
Subsystem: Taurine and hypotaurine metabolism

- Inositol 1-phosphate + H2O => L-Inositol + Phosphate in the cytosol. 1D-myo-Inositol 1-phosphate phosphohydrolase (EC 3.1.3.25), encoded by QSY57043.1.
- Inositol 4-phosphate + H2O => Phosphate + L-Inositol in the cytosol. 1D-myo-Inositol 4-phosphate phosphohydrolase (EC 3.1.3.25), encoded by QSY57043.1.
Subsystem: Inositol phosphate metabolism

- Lauroyl-CoA + H2O => CoA + H+ + ddca in the cytosol. lauroyl-CoA hydrolase (EC 3.1.2.2), encoded by QSY56923.1.
Subsystem: sporopollenin precursors biosynthesis

- 2 Acetyl-CoA <=> Acetoacetyl-CoA + CoA in the cytosol. Acetyl-CoA:acetyl-CoA C-acetyltransferase (EC 2.3.1.9), encoded by QSY58848.1.
Subsystem: Fatty Acid Degradation

- D-fructose-1,6-bisphosphate + H2O => D-fructose-6-phosphate + Phosphate in the cytosol. D-Fructose-1,6-bisphosphate 1-phosphohydrolase (EC 3.1.3.11), encoded by QSY58293.1.
- D-fructose-1,6-bisphosphate <=> Glycerone-phosphate + Glyceraldehyde3-phosphate in the cytosol. D-fructose-1,6-bisphosphate D-glyceraldehyde-3-phosphate-lyase (glycerone-phosphate-forming) (EC 4.1.2.13), encoded by QSY58417.1.
Subsystem: Methane metabolism

- Ciliatine + Pyruvate <=> L-Alanine + Phosphonoacetaldehyde in the cytosol. (2-Aminoethyl)phosphonate:pyruvate aminotransferase (EC 2.6.1.37), encoded by QSY57976.1.
- Phosphonoacetaldehyde + H2O => Phosphate + H+ + Acetaldehyde in the cytosol. 2-Phosphonoacetaldehyde phosphonohydrolase (EC 3.11.1.1), encoded by QSY57977.1.
Subsystem: Phosphonate and phosphinate metabolism

- 2-Dehydro-D-gluconate + NADP <=> 2,5-diketo-D-gluconate + NADPH + H+ in the cytosol. 2-dehydro-D-gluconate:NADP+ 2-oxidoreductase (EC 1.1.1.274), encoded by QSY58862.1.
Subsystem: ketogluconate metabolism

- L-Aspartate4-semialdehyde + Pyruvate => Dihydrodipicolinate + 2 H2O + H+ in the cytosol. L-Aspartate-4-semialdehyde hydro-lyase (adding pyruvate and cyclizing) (EC 4.2.1.52), encoded by QSY58025.1.
Subsystem: L-lysine biosynthesis I

- Glycerol [cytosol] <=> Glycerol [extracellular space]. glycerol transport in/out via diffusion reversible, encoded by QSY58559.1.
Subsystem: glycerol degradation I

- Riboflavin + ATP => FMN + ADP + H+ in the cytosol. ATP:riboflavin 5'-phosphotransferase (EC 2.7.1.26), encoded by QSY56824.1.
- ATP + FMN => FAD + PPi in the cytosol. ATP:FMN adenylyltransferase (EC 2.7.7.2), encoded by QSY56824.1.
Subsystem: Riboflavin metabolism

- Benzamide + H2O => Benzoate + NH3 in the cytosol. Acylamide aminohydrolase (EC 3.5.1.4), encoded by QSY57410.1.
- 4-Nitrophenyl phosphate + H2O => PNP + Phosphate in the cytosol. 4-Nitrophenyl phosphate phosphohydrolase (EC 3.1.3.1, 3.1.3.2, 3.1.3.41), encoded by QSY57130.1.
Subsystem: Aminobenzoate degradation

- Oxaloacetate + Phosphate + H+ <=> H2O + CO2 + Phosphoenolpyruvate in the cytosol. phosphate:oxaloacetate carboxy-lyase (adding phosphate;phosphoenolpyruvate-forming) (EC 4.1.1.31), encoded by QSY58381.1.
- Acetyl-CoA + Formate => CoA + Pyruvate in the cytosol. Acetyl-CoA:formate C-acetyltransferase (EC 2.3.1.54), encoded by QSY57213.1.
Subsystem: Pyruvate metabolism

- Lipoate + ATP => Lipoyl-AMP + PPi in the cytosol. ATP:lipoate adenylyltransferase (EC 2.7.7.63), encoded by QSY58049.1.
- (R)-Lipoic acid + ATP => PPi + Lipoyl-AMP in the cytosol. ATP:lipoate adenylyltransferase (EC 2.7.7.63), encoded by QSY58049.1.
Subsystem: Lipoic acid metabolism

- H+ + H2CO3 <=> H2O + CO2 in the cytosol. carbonate hydro-lyase (carbon-dioxide-forming) (EC 4.2.1.1), encoded by QSY58773.1.
- Carbamate + 2 H+ => CO2 + NH3 in the cytosol. carbamate hydro-lyase (EC 3.5.1.110, 4.2.1.104), no gene assigned.
Subsystem: Nitrogen metabolism

- tRNA(Pro) + ATP + L-Proline => L-Prolyl-tRNA(Pro) + PPi + AMP + 2 H+ in the cytosol. L-Proline:tRNA(Pro) ligase (AMP-forming) (EC 6.1.1.15), encoded by QSY56978.1.
Subsystem: Aminoacyl-tRNA biosynthesis

- D-fructose-1-phosphate <=> D-Glyceraldehyde + Glycerone-phosphate in the cytosol. D-Fructose 1-phosphate D-glyceraldehyde-3-phosphate-lyase (EC 4.1.2.13), encoded by QSY58417.1.
Subsystem: Fructose and mannose metabolism

- Glycerone + Phosphoenolpyruvate <=> Pyruvate + Glycerone-phosphate in the cytosol. Phosphoenolpyruvate:glycerone phosphotransferase (EC 2.7.1.121), encoded by QSY57905.1.
Subsystem: glycerol degradation V

- H2O + Cys-Gly <=> Glycine + L-Cysteine in the cytosol. L-cysteinylglycine dipeptidase (EC 3.4.11.1, 3.4.11.2, 3.4.11.23), encoded by QSY58023.1 or QSY56981.1.
Subsystem: Glutathione metabolism

- 6-Phospho-D-gluconate + NAD => NADH + CO2 + D-Ribulose5-phosphate in the cytosol. rxn11040 (EC 1.1.1.343, 1.1.1.44), encoded by QSY58526.1 or QSY58376.1.
Subsystem: heterolactic fermentation

- ADP [cytosol] + Phosphate [cytosol] + 4 H+ [extracellular space] <=> H2O [cytosol] + ATP [cytosol] + 3 H+ [cytosol]. F(1)-ATPase (EC 3.6.3.14, 7.1.2.2), encoded by QSY58645.1 or QSY58643.1 or QSY58644.1 or (QSY58646.1 and QSY58649.1 and QSY58648.1 and QSY58650.1 and QSY58647.1).
- ADP [cytosol] + Phosphate [cytosol] + 4 H+ [extracellular space] => H2O [cytosol] + ATP [cytosol] + 3 H+ [cytosol]. coupling factors (F0, F1 and CF1) (EC 3.6.3.14, 7.1.2.2), no gene assigned.
Subsystem: ATP biosynthesis

- Acetoacetate + H+ + Fumarate <=> Fumarylacetoacetate + H2O in the cytosol. 4-fumarylacetoacetate fumarylhydrolase (EC 3.7.1.2), encoded by QSY58237.1.
Subsystem: Tyrosine metabolism

- L-Alanine <=> D-Alanine in the cytosol. alanine racemase (EC 5.1.1.1), encoded by QSY57989.1.
- ATP + 2 D-Alanine => ADP + Phosphate + H+ + Ala-Ala in the cytosol. D-AlanineD-Alanine ligase (ADP-forming) (EC 6.3.2.4), encoded by QSY58661.1.
Subsystem: D-Alanine metabolism

- strcoa + H2O => CoA + H+ + ocdca in the cytosol. Stearoyl-CoA hydrolase (EC 3.1.2.2), encoded by QSY56923.1.
Subsystem: Biosynthesis of unsaturated fatty acids

- 3-phosphoadenylylsulfate + trdrd => Adenosine 3-5-bisphosphate + H+ + Sulfite + trdox in the cytosol. adenosine 3',5'-bisphosphate,sulfite:oxidized-thioredoxin oxidoreductase (3'-phosphoadenosine-5'-phosphosulfate -forming) (EC 1.8.4.8), encoded by QSY58057.1.
Subsystem: Sulfur metabolism

- UDP-N-acetylglucosamine + Undecaprenylphosphate <=> Undecaprenyl diphospho N-acetyl-glucosamine + UMP in the cytosol. UDP-N-acetyl-D-glucosamine:undecaprenyl-phosphate N-acetyl-D-glucosamine phosphotransferase (EC 2.7.8.33), encoded by QSY56971.1.
Subsystem: enterobacterial common antigen biosynthesis

- Succinate + Ubiquinone-8 <=> Fumarate + Ubiquinol-8 in the cytosol. fumarate reductase complex (i.e. FRD, involved in anaerobic respiration, repressed in aerobic respiration) (EC 1.3.5.1, 1.3.99.1), encoded by QSY57230.1 or QSY57231.1.
Subsystem: aerobic respiration I (cytochrome c)

- H2O + Palmitoyl-CoA => CoA + H+ + Palmitate in the cytosol. Palmitoyl-CoA hydrolase (EC 3.1.2.2, 3.1.2.22), encoded by QSY56923.1.
Subsystem: Fatty acid elongation

- 2-Phosphoglycolate + H2O => Glycolate + Phosphate in the cytosol. 2-Phosphoglycolate phosphohydrolase (EC 3.1.3.18), encoded by QSY57025.1 or QSY57513.1.
Subsystem: Glyoxylate and dicarboxylate metabolism

- 4-Carboxymuconolactone + H+ => 3-oxoadipate-enol-lactone + CO2 in the cytosol. 4-Carboxymuconolactone carboxy-lyase (EC 4.1.1.44), encoded by QSY58821.1.
Subsystem: Benzoate degradation

- S-Methyl-L-methionine + Homocysteine <=> 2 L-Methionine + H+ in the cytosol. S-methylmethionine homocysteine transmethylase (EC 2.1.1.10), encoded by QSY57319.1 or QSY57322.1.
Subsystem: L-methionine salvage from L-homocysteine

- ATP + CoA + ocdca => PPi + AMP + H+ + strcoa in the cytosol. acyl-coenzyme A ligase (EC 6.2.1.3), encoded by QSY57375.1 or QSY58103.1 or QSY57541.1 or QSY56993.1.
- ATP + CoA + Myristic acid => PPi + AMP + H+ + Myristoyl-CoA in the cytosol. acyl-coenzyme A ligase (EC 6.2.1.3), encoded by QSY57375.1 or QSY58103.1 or QSY57541.1 or QSY56993.1.
Subsystem: long-chain fatty acid activation

- NAD + Glycerol <=> NADH + H+ + D-Glyceraldehyde in the cytosol. Glycerol:NAD+ oxidoreductase (EC 1.1.1.-, 1.1.1.1, 1.1.1.21), encoded by QSY57936.1 or QSY56785.1.
- H2O + NAD + D-Glyceraldehyde => NADH + 2 H+ + Glycerate in the cytosol. D-Glyceraldehyde:NAD+ oxidoreductase (EC 1.2.1.3), encoded by QSY57915.1 or QSY58733.1.
Subsystem: Glycerolipid metabolism

- Acrylamide + H2O => Acrylate + NH3 in the cytosol. AMID5 (EC 3.5.1.4), encoded by QSY57410.1.
Subsystem: Styrene degradation

- beta-Alanine + NADH + 2 H+ <=> 3-Aminopropanal + H2O + NAD in the cytosol. 3-aminopropanal:NAD+ oxidoreductase (EC 1.2.1.-, 1.2.1.19, 1.2.1.3), encoded by QSY57915.1 or QSY58733.1.
Subsystem: beta-Alanine metabolism

- S-Dihydroorotate + Ubiquinone-8 => Orotate + Ubiquinol-8 in the cytosol. (S)-dihydroorotate:quinone oxidoreductase (EC 1.3.3.1, 1.3.5.2), encoded by QSY58219.1.
Subsystem: superpathway of histidine, purine, and pyrimidine biosynthesis

- Indole-3-acetamide + H2O => Indoleacetate + NH3 in the cytosol. Indole-3-acetamide amidohydrolase (EC 3.5.1.4), encoded by QSY57410.1.
- 2-Amino-3-carboxymuconate semialdehyde => Quinolinate + H2O in the cytosol. rxn02989, no gene assigned.
Subsystem: Tryptophan metabolism

- ATP + Formate + GAR => ADP + Phosphate + H+ + N-Formyl-GAR in the cytosol. glycinamide ribonucleotide transformylase (EC 2.1.2.-), encoded by QSY57945.1.
Subsystem: superpathway of purine nucleotides de novo biosynthesis II

- NADP + D-glucose-6-phosphate <=> NADPH + H+ + 6-phospho-D-glucono-1-5-lactone in the cytosol. D-glucose-6-phosphate:NADP+ 1-oxidoreductase (EC 1.1.1.363, 1.1.1.49), encoded by QSY58534.1.
Subsystem: pentose phosphate pathway (oxidative branch) I

- (4-amino-2-methylpyrimidin-5-yl)methanaminium + H2O + H+ <=> NH3 + Toxopyrimidine in the cytosol. 4-amino-5-aminomethyl-2-methylpyrimidine aminohydrolase (EC 3.5.99.2), encoded by QSY57413.1.
Subsystem: base-degraded thiamine salvage

- Adenylated-ThiS-Proteins + PPi => ATP + C-terminal Gly-Gly residue in the cytosol. ATP:[ThiS] adenylyltransferase (EC 2.7.7.73, 2.7.7.M15), encoded by QSY57126.1 or QSY57125.1.
- (2R,5Z)-4-methyl-5-[2-(phosphonatooxy)ethylidene]-2,5-dihydro-1,3-thiazole-2-carboxylate + C-terminal Gly-Gly residue + 2 H2O + H+ => Iminoglycine + C-terminal Gly-NH-CH(2)-C(O)SH residue + 1-deoxy-D-xylulose5-phosphate in the cytosol. thiazole synthase (EC 2.8.1.10), encoded by QSY58842.1.
Subsystem: thiazole biosynthesis II (aerobic bacteria)

- 3-Ketopimeloyl-ACP-methyl-esters + NADPH + H+ <=> 3-hydroxypimeloyl-ACP-methyl-esters + NADP in the cytosol. 3-oxo-pimeloyl-[acp] methyl ester reductase (EC 1.1.1.100), encoded by QSY57902.1.
Subsystem: biotin biosynthesis I

- NAD + CoA + Pyruvate => NADH + CO2 + Acetyl-CoA in the cytosol. pyruvate:NAD+ 2-oxidoreductase (CoA-acetylating) (EC 1.2.1.-, 1.2.1.M10, 1.2.4.1), encoded by QSY58839.1.
Subsystem: pyruvate fermentation to acetate and lactate I

- Oxidized-flavodoxins + H2O + 1-Hydroxy-2-methyl-2-butenyl 4-diphosphate <=> Reduced-flavodoxins + 2 H+ + 2-C-methyl-D-erythritol2-4-cyclodiphosphate in the cytosol. rxn43581_c0 (EC 1.17.7.3), encoded by QSY57757.1.
Subsystem: methylerythritol phosphate pathway I

- (2R)-2-(alpha-D-Glucopyranosyloxy)-3-(phosphonooxy)propanoate + H2O <=> (2R)-2-(alpha-D-glucopyranosyloxy)-3-hydroxypropanoate + Phosphate in the cytosol. alpha-D-glucosyl-3-phospho-D-glycerate phosphohydrolase (EC 3.1.3.85), encoded by QSY57204.1.
Subsystem: glucosylglycerate biosynthesis I

- Phosphate + Maltotetraose => Glucose-1-phosphate + Amylotriose in the cytosol. maltodextrin phosphorylase (EC 2.4.1.1), encoded by QSY58386.1.
Subsystem: glycogen degradation I

- 2-Oxo-6-aminocaproate => delta1-Piperideine-2-carboxylate + H2O + H+ in the cytosol. 6-Amino-2-oxohexanoate cyclation, no gene assigned.
Subsystem: Lysine degradation

- H2O2 + 2-Oxo-6-aminocaproate => 5-Aminopentanoate + H2O + CO2 in the cytosol. RXN-8243, no gene assigned.
Subsystem: L-lysine degradation VII

- UDP-N-acetyl-D-mannosamine + Undecaprenyl diphospho N-acetyl-glucosamine => N-Acetyl-beta-D-mannosaminyl-1,4-N-acetyl-D- glucosaminyldiphosphoundecaprenol + UDP in the cytosol. UDP-N-acetyl-D-mannosamine:N-acetyl-beta-D-glucosaminyldiphosphoundecaprenol beta-1,4-N-acetylmannosaminyltransferase (EC 2.4.1.187), no gene assigned.
Subsystem: poly(ribitol phosphate) wall teichoic acid biosynthesis I (B. subtilis)

- Isopentenyldiphosphate + Farnesyldiphosphate => trans,trans,cis-Geranylgeranyl diphosphate + PPi + H+ in the cytosol. Farnesyl diphosphate:Isopentenyl diphosphate farnesyl cistransferase (EC 2.5.1.-), no gene assigned.
Subsystem: rubber biosynthesis

- UDP + Trehalose 6-phosphate => UDP-glucose + D-glucose-6-phosphate in the cytosol. UDPglucose:D-glucose-6-phosphate 1-alpha-D-glucosyltransferase (EC 2.4.1.15), no gene assigned.
Subsystem: trehalose biosynthesis I

- L-Glutamine + ribose-5-phosphate + Glyceraldehyde3-phosphate => 3 H2O + Phosphate + Pyridoxal phosphate + L-Glutamate + H+ in the cytosol. pyridoxal 5'-phosphate synthase (glutamine hydrolyzing) (EC 4.3.3.6), no gene assigned.
Subsystem: pyridoxal 5'-phosphate biosynthesis II

- ATP + L-Glutamate + UDP-N-acetylmuramoyl-L-alanine => UDP-N-acetyl-alpha-D-muramoyl-L-alanyl-L-glutamate + ADP + Phosphate + H+ in the cytosol. rxn47267_c0 (EC 6.3.2.aa), no gene assigned.
- H2O + ATP + UDP-N-acetyl-alpha-D-muramoyl-L-alanyl-L-glutamate => PPi + AMP + 2 H+ + UDP-N-acetylmuramoyl-L-alanyl-D-glutamate in the cytosol. rxn41387_c0 (EC 5.1.1.e), no gene assigned.
Subsystem: UDP-N-acetylmuramoyl-pentapeptide biosynthesis III (meso-diaminopimelate containing)